MegaModel for ASV00120;seqs=250666;samples=667 from 4 members (ModelSEED/MicrobiomeNotebooks): Exchange/demand reaction
Organism: an organism or community that the file does not name
157 reactions and 112 genes.
The model file names no subsystems; reactions are grouped by the subsystem or pathway that their identifiers have in BiGG, VMH, KEGG or MetaCyc, so a group may be only a fragment of its pathway.

1. Demand for ATP, Cytosolic
   ATP + H2O -> ADP + H+ + phosphate  (cytosol)
   MetaNetX MNXR892

2. DNA replication
   -> DNA replication  (cytosol)
   Genes: HMPREF0990_RS06675 and HMPREF0990_RS12925 and HMPREF0990_RS03415 and (HMPREF0990_RS06640 or HMPREF0990_RS04325) and unknown genes and (HMPREF0990_RS04975 or HMPREF0990_RS02940 or HMPREF0990_RS01990 or HMPREF0990_RS02750 or HMPREF0990_RS11140) and (HMPREF0990_RS01650 or HMPREF0990_RS02605 or HMPREF0990_RS03570) and unknown gene and HMPREF0990_RS04090 and HMPREF0990_RS03135 and HMPREF0990_RS04320 and (HMPREF0990_RS09410 or HMPREF0990_RS11240 or HMPREF0990_RS05105) and HMPREF0990_RS09730 and HMPREF0990_RS06470 and unknown gene and HMPREF0990_RS06680 and (HMPREF0990_RS03380 or HMPREF0990_RS02595) and HMPREF0990_RS04940 and HMPREF0990_RS04935 and unknown gene and (HMPREF0990_RS08705 or HMPREF0990_RS07515 or HMPREF0990_RS11490 or HMPREF0990_RS11495 or HMPREF0990_RS07930) and HMPREF0990_RS10190

3. Protein biosynthesis
   -> Protein biosynthesis  (cytosol)
   Genes: HMPREF0990_RS04590 and HMPREF0990_RS04375 and HMPREF0990_RS07740 and HMPREF0990_RS00690 and HMPREF0990_RS04580 and HMPREF0990_RS13160 and HMPREF0990_RS07260 and HMPREF0990_RS07650 and HMPREF0990_RS06240 and HMPREF0990_RS07265 and HMPREF0990_RS04305 and HMPREF0990_RS06745 and HMPREF0990_RS09565 and HMPREF0990_RS10920 and HMPREF0990_RS07755 and HMPREF0990_RS10915 and HMPREF0990_RS07770 and unknown gene and HMPREF0990_RS07730 and HMPREF0990_RS05025 and HMPREF0990_RS07960 and HMPREF0990_RS03565 and HMPREF0990_RS07680 and unknown genes and HMPREF0990_RS11530 and HMPREF0990_RS11825 and HMPREF0990_RS10580 and unknown gene and HMPREF0990_RS07745 and HMPREF0990_RS02270 and unknown gene and HMPREF0990_RS07690 and HMPREF0990_RS07750 and HMPREF0990_RS09560 and unknown gene and HMPREF0990_RS07715 and HMPREF0990_RS08290 and HMPREF0990_RS03890 and HMPREF0990_RS03885 and HMPREF0990_RS02535 and HMPREF0990_RS11245 and HMPREF0990_RS07695 and HMPREF0990_RS10180 and HMPREF0990_RS07765 and HMPREF0990_RS06685 and HMPREF0990_RS03165 and HMPREF0990_RS07675 and HMPREF0990_RS07700 and HMPREF0990_RS07830 and HMPREF0990_RS07710 and HMPREF0990_RS07670 and HMPREF0990_RS13165 and unknown gene and HMPREF0990_RS02250 and HMPREF0990_RS07970 and unknown gene and HMPREF0990_RS07760 and HMPREF0990_RS04070 and HMPREF0990_RS07725 and HMPREF0990_RS02230 and HMPREF0990_RS07685 and HMPREF0990_RS01640 and HMPREF0990_RS11235 and HMPREF0990_RS07720 and HMPREF0990_RS07635 and HMPREF0990_RS07705 and HMPREF0990_RS04750 and HMPREF0990_RS07645 and HMPREF0990_RS07640 and HMPREF0990_RS10285 and HMPREF0990_RS08260 and HMPREF0990_RS11220 and HMPREF0990_RS06970 and HMPREF0990_RS07735 and HMPREF0990_RS07625 and HMPREF0990_RS06235

4. RNA transcription
   -> RNA transcription  (cytosol)
   Genes: HMPREF0990_RS06690 and HMPREF0990_RS07250 and unknown gene and HMPREF0990_RS07255 and (HMPREF0990_RS03935 or HMPREF0990_RS05065) and HMPREF0990_RS07630 and HMPREF0990_RS03150 and unknown gene and HMPREF0990_RS04335 and unknown gene and HMPREF0990_RS11185 and HMPREF0990_RS04085 and HMPREF0990_RS08275

Boundary reactions, cytosol, leaves the system: 4-Hydroxy-benzyl alcohol; 5-deoxyribose; 2-(Hydroxymethyl)phenol; Hydroquinone; Sodium; teichuronic acid (GlcA + GalNac, 45 repeating unit).

Boundary reactions, cytosol, both ways: 4,5-dihydroxy-2,3-pentanedione; Produced biomass; Peptidoglycan polymer (n-1 subunits); 5,6-Dimethylbenzimidazole.

Boundary reactions, extracellular space, both ways: 1,2-Diacyl-sn-glycerol (dioctadecanoyl, n-C18:0); meso-2,6-Diaminoheptanedioate; Acetate; Acetaldehyde; N-acetyl-D-glucosamine; Adenine; L-alanine; L-alanyl-L-aspartate; L-alanyl-L-glutamine; L-alanyl-L-glutamate; L-alanylglycine; L-alanyl-L-histidine; L-alanyl-L-leucine; L-alanyl-L-threonine; L-arabinose; Arbutin; Biotin; calcium(2+); Cadmium; L-cysteinylglycine; Chloride; Carbon dioxide; Co2+; chromate; Cu2+; Gemcitabine; 2,2-Difluorodeoxyuridine; 2-deoxy-D-ribose; Ethanol; Fe2+; Fe3+; Folate; Formate; D-Fructose; D-Galactose; galactitol; D-Glucosamine; D-glucose; L-glutamate; Glycyl-L-asparagine; Glycyl-L-aspartate; glycine betaine; Gly-Cys; Glycyl-L-glutamine; Glycyl-L-glutamate; Glycylleucine; Glycyl-L-methionine; Glycylphenylalanine; Glycylproline; Glycyl-L-tyrosine; Guanosine; proton; Water; Hg2+; L-isoleucine; potassium; D-lactate; Lactulose; L-leucine; Maltose; Maltohexaose; maltotriose; D-Mannose; L-methionine; L-methionyl-L-alanine; magnesium; Mn2+; D-Mannitol; Menaquinone 7; Sodium; Nicotinate; Ammonium; O2; Lead; L-phenylalanine; Protoheme; hydrogenphosphate; L-proline; Putrescine; D-ribose; Riboflavin; Salicin; D-glucitol; L-serine; Siroheme; sulfate; Spermidine; Succinate; Sucrose; Thiamin; L-threonine; Thymidine; Trehalose; L-tyrosine; uracil; L-valine; Zinc; protein-linked serine or threonine residue (O-glycosylation site); T antigen (core 1); Tn antigen; N-acetyl-D-galactosamine; N-acetylneuraminate; Core 2; Core 3; Core 4; Core 5; Core 6; Core 7; Core 8; Dextrin; disialyl-T antigen; F1alpha; Fumarate; Glycerol; GlcNAc-alpha-1,4-Core 1; GlcNAc-alpha-1,4-Core 2; Hydrogen; L-lactate; Lactose; L-lysine; mannotriose (beta-1,4); (R)-Pantothenate; Propionate; Pyridoxal; Pyridoxine; sialyl-T antigen; sialyl-Tn antigen; Stachyose; Xanthine; aldehydo-D-xylose; L-cystine; L-cysteine; Oxidized glutathione; Reduced glutathione; Reduced riboflavin; chenodeoxycholate; Cholate; glycochenodeoxycholate; glycocholate; Glycine; Taurine; taurocholate; taurochenodeoxycholate.